A KEGG organism pathway
Organism: Hydrogenovibrio thermophilus (Prokaryotes > Bacteria > other Gammaproteobacteria > Hydrogenovibrio)
Projected from a reference pathway through KEGG orthologs, so not all of it need apply to this organism.

## Reaction sequence 1
1) D-Fructose 6-phosphate => D-Glucosamine 6-phosphate. L-Glutamine + D-Fructose 6-phosphate <=> L-Glutamate + D-Glucosamine 6-phosphate (R00768, EC 2.6.1.16). Catalysed by glutamine---fructose-6-phosphate transaminase (isomerizing): glmS (EPV75_09000).
2) D-Glucosamine 6-phosphate => alpha-D-Glucosamine 1-phosphate. alpha-D-Glucosamine 1-phosphate <=> D-Glucosamine 6-phosphate (R02060, EC 5.4.2.10). Catalysed by phosphoglucosamine mutase: EPV75_04625.
3) alpha-D-Glucosamine 1-phosphate => N-Acetyl-alpha-D-glucosamine 1-phosphate. Acetyl-CoA + alpha-D-Glucosamine 1-phosphate <=> CoA + N-Acetyl-alpha-D-glucosamine 1-phosphate (R05332, EC 2.3.1.157). Catalysed by bifunctional UDP-N-acetylglucosamine pyrophosphorylase / glucosamine-1-phosphate N-acetyltransferase: glmU (EPV75_11915).
4) N-Acetyl-alpha-D-glucosamine 1-phosphate => UDP-N-acetyl-alpha-D-glucosamine. UTP + N-Acetyl-alpha-D-glucosamine 1-phosphate <=> Diphosphate + UDP-N-acetyl-alpha-D-glucosamine (R00416, EC 2.7.7.23). Catalysed by bifunctional UDP-N-acetylglucosamine pyrophosphorylase / glucosamine-1-phosphate N-acetyltransferase: glmU.
5) UDP-N-acetyl-alpha-D-glucosamine => UDP-N-acetyl-3-(1-carboxyvinyl)-D-glucosamine. Phosphoenolpyruvate + UDP-N-acetyl-alpha-D-glucosamine <=> UDP-N-acetyl-3-(1-carboxyvinyl)-D-glucosamine + Orthophosphate (R00660, EC 2.5.1.7). Catalysed by UDP-N-acetylglucosamine 1-carboxyvinyltransferase: murA (EPV75_05580).
6) UDP-N-acetyl-3-(1-carboxyvinyl)-D-glucosamine => UDP-N-acetylmuramate. UDP-N-acetylmuramate + NAD+ <=> UDP-N-acetyl-3-(1-carboxyvinyl)-D-glucosamine + NADH + H+ (R03191, EC 1.3.1.98). Catalysed by UDP-N-acetylmuramate dehydrogenase: EPV75_07130. Alternatively: UDP-N-acetylmuramate + NADP+ <=> UDP-N-acetyl-3-(1-carboxyvinyl)-D-glucosamine + NADPH + H+ (R03192, EC 1.3.1.98). Catalysed by UDP-N-acetylmuramate dehydrogenase: EPV75_07130.

## Reaction sequence 2
1) Sedoheptulose 7-phosphate <=> D-glycero-beta-D-manno-Heptose 7-phosphate (R05645, EC 5.3.1.28). Catalysed by D-sedoheptulose 7-phosphate isomerase: EPV75_03145, EPV75_08910.
2) D-glycero-beta-D-manno-Heptose 7-phosphate => D-glycero-beta-D-manno-Heptose 1,7-bisphosphate. ATP + D-glycero-beta-D-manno-Heptose 7-phosphate <=> ADP + D-glycero-beta-D-manno-Heptose 1,7-bisphosphate (R05646, EC 2.7.1.167). Catalysed by D-beta-D-heptose 7-phosphate kinase / D-beta-D-heptose 1-phosphate adenosyltransferase: hldE (EPV75_03140).
3) D-glycero-beta-D-manno-Heptose 1,7-bisphosphate => D-glycero-beta-D-manno-Heptose 1-phosphate. D-glycero-beta-D-manno-Heptose 1,7-bisphosphate + H2O <=> D-glycero-beta-D-manno-Heptose 1-phosphate + Orthophosphate (R05647, EC 3.1.3.82). Catalysed by D-glycero-D-manno-heptose 1,7-bisphosphate phosphatase: EPV75_02270.
4) D-glycero-beta-D-manno-Heptose 1-phosphate => ADP-D-glycero-beta-D-manno-heptose. ATP + D-glycero-beta-D-manno-Heptose 1-phosphate <=> Diphosphate + ADP-D-glycero-beta-D-manno-heptose (R05644, EC 2.7.7.70). Catalysed by D-beta-D-heptose 7-phosphate kinase / D-beta-D-heptose 1-phosphate adenosyltransferase: hldE.
5) ADP-D-glycero-beta-D-manno-heptose <=> ADP-L-glycero-beta-D-manno-heptose (R05176, EC 5.1.3.20). Catalysed by ADP-L-glycero-D-manno-heptose 6-epimerase: EPV75_08160.

## Reaction sequence 3
1) D-Ribulose 5-phosphate => D-Arabinose 5-phosphate. D-Arabinose 5-phosphate <=> D-Ribulose 5-phosphate (R01530, EC 5.3.1.13). Catalysed by arabinose-5-phosphate isomerase: EPV75_03130.
2) D-Arabinose 5-phosphate => 3-Deoxy-D-manno-octulosonate 8-phosphate. 3-Deoxy-D-manno-octulosonate 8-phosphate + Orthophosphate <=> Phosphoenolpyruvate + D-Arabinose 5-phosphate + H2O (R03254, EC 2.5.1.55). Catalysed by 2-dehydro-3-deoxyphosphooctonate aldolase (KDO 8-P synthase): EPV75_06960.
3) 3-Deoxy-D-manno-octulosonate 8-phosphate => 3-Deoxy-D-manno-octulosonate. 3-Deoxy-D-manno-octulosonate 8-phosphate + H2O <=> 3-Deoxy-D-manno-octulosonate + Orthophosphate (R03350, EC 3.1.3.45). Catalysed by 3-deoxy-D-manno-octulosonate 8-phosphate phosphatase (KDO 8-P phosphatase): EPV75_05525.
4) 3-Deoxy-D-manno-octulosonate => CMP-3-deoxy-D-manno-octulosonate. CTP + 3-Deoxy-D-manno-octulosonate <=> Diphosphate + CMP-3-deoxy-D-manno-octulosonate (R03351, EC 2.7.7.38). Catalysed by 3-deoxy-manno-octulosonate cytidylyltransferase (CMP-KDO synthetase): EPV75_05430, kdsB (EPV75_11765).

## Reaction sequence 4
1) D-Glucose 1-phosphate => dTDP-glucose. dTTP + D-Glucose 1-phosphate <=> Diphosphate + dTDP-glucose (R02328, EC 2.7.7.24). Catalysed by glucose-1-phosphate thymidylyltransferase: rfbA (EPV75_08995).
2) dTDP-glucose => dTDP-4-oxo-6-deoxy-D-glucose. dTDP-glucose <=> dTDP-4-oxo-6-deoxy-D-glucose + H2O (R06513, EC 4.2.1.46). Catalysed by dTDP-glucose 4,6-dehydratase: rfbB (EPV75_08980).
3) dTDP-4-oxo-6-deoxy-D-glucose <=> dTDP-4-dehydro-beta-L-rhamnose (R06514, EC 5.1.3.13). Catalysed by dTDP-4-dehydrorhamnose 3,5-epimerase: rfbC (EPV75_08950), rfbC (EPV75_08990).
4) dTDP-4-dehydro-beta-L-rhamnose => dTDP-L-rhamnose. dTDP-L-rhamnose + NADP+ <=> dTDP-4-dehydro-beta-L-rhamnose + NADPH + H+ (R02777, EC 1.1.1.133). Catalysed by dTDP-4-dehydrorhamnose reductase: rfbD (EPV75_08985).

## Reaction sequence 5
1) Sedoheptulose 7-phosphate <=> D-glycero-alpha-D-manno-Heptose 7-phosphate (R09769, EC 5.3.1.28). Catalysed by D-sedoheptulose 7-phosphate isomerase: EPV75_03145, EPV75_08910.
2) D-glycero-alpha-D-manno-Heptose 7-phosphate => D-glycero-alpha-D-manno-Heptose 1,7-bisphosphate. D-glycero-alpha-D-manno-Heptose 7-phosphate + ATP <=> D-glycero-alpha-D-manno-Heptose 1,7-bisphosphate + ADP (R09770, EC 2.7.1.168). Catalysed by D-glycero-alpha-D-manno-heptose-7-phosphate kinase: EPV75_08915.
3) D-glycero-alpha-D-manno-Heptose 1,7-bisphosphate => D-glycero-alpha-D-manno-Heptose 1-phosphate. D-glycero-alpha-D-manno-Heptose 1,7-bisphosphate + H2O <=> D-glycero-alpha-D-manno-Heptose 1-phosphate + Orthophosphate (R09771, EC 3.1.3.83). Catalysed by D-glycero-D-manno-heptose 1,7-bisphosphate phosphatase: EPV75_02270.
4) D-glycero-alpha-D-manno-Heptose 1-phosphate => GDP-D-glycero-alpha-D-manno-heptose. D-glycero-alpha-D-manno-Heptose 1-phosphate + GTP <=> GDP-D-glycero-alpha-D-manno-heptose + Diphosphate (R09772, EC 2.7.7.71). Catalysed by D-glycero-alpha-D-manno-heptose 1-phosphate guanylyltransferase: EPV75_08905.

## Reaction sequence 6
1) 1,6-Anhydro-N-acetyl-beta-muramate => N-Acetylmuramic acid 6-phosphate. ATP + 1,6-Anhydro-N-acetyl-beta-muramate + H2O <=> ADP + N-Acetylmuramic acid 6-phosphate (R12755, EC 2.7.1.170). Catalysed by anhydro-N-acetylmuramic acid kinase: EPV75_02245.
2) N-Acetylmuramic acid 6-phosphate => N-Acetylmuramate. N-Acetylmuramic acid 6-phosphate + H2O <=> N-Acetylmuramate + Orthophosphate (R11785, EC 3.1.3.105). Catalysed by N-acetyl-D-muramate 6-phosphate phosphatase: EPV75_06550.
3) N-Acetylmuramate => N-Acetylmuramic acid alpha-1-phosphate. N-Acetylmuramate + ATP <=> N-Acetylmuramic acid alpha-1-phosphate + ADP (R11024, EC 2.7.1.221). Catalysed by N-acetylmuramate 1-kinase: EPV75_08790.
4) N-Acetylmuramic acid alpha-1-phosphate => UDP-N-acetylmuramate. N-Acetylmuramic acid alpha-1-phosphate + UTP <=> UDP-N-acetylmuramate + Diphosphate (R11025, EC 2.7.7.99). Catalysed by N-acetyl-alpha-D-muramate 1-phosphate uridylyltransferase: EPV75_08785.

## Reaction sequence 7
1) alpha-D-Glucose => alpha-D-Glucose 6-phosphate. ATP + alpha-D-Glucose <=> ADP + alpha-D-Glucose 6-phosphate (R01786, EC 2.7.1.2). Catalysed by glucokinase: glk (EPV75_03150).
2) alpha-D-Glucose 6-phosphate => D-Glucose 1-phosphate. D-Glucose 1-phosphate <=> alpha-D-Glucose 6-phosphate (R00959, EC 5.4.2.2). Catalysed by phosphoglucomutase: EPV75_11205; phosphomannomutase / phosphoglucomutase: EPV75_10510.
3) D-Glucose 1-phosphate => UDP-glucose. UTP + D-Glucose 1-phosphate <=> Diphosphate + UDP-glucose (R00289, EC 2.7.7.9). Catalysed by UTP--glucose-1-phosphate uridylyltransferase: galU (EPV75_03685).

## Reaction sequence 8
1) UDP-glucose => UDP-glucuronate. UDP-glucose + H2O + 2 NAD+ <=> UDP-glucuronate + 2 NADH + 2 H+ (R00286, EC 1.1.1.22). Catalysed by UDPglucose 6-dehydrogenase: EPV75_03695, EPV75_08115.
2) UDP-glucuronate <=> UDP-D-galacturonate (R01385, EC 5.1.3.6). Catalysed by UDP-glucuronate 4-epimerase: EPV75_08110.

## Reaction sequence 9 (genes listed for only part of it)
1) D-Glucose 1-phosphate => CDP-glucose. CTP + D-Glucose 1-phosphate <=> Diphosphate + CDP-glucose (R00956, EC 2.7.7.33). Catalysed by glucose-1-phosphate cytidylyltransferase: rfbF (EPV75_08970).
2) CDP-glucose => CDP-4-dehydro-6-deoxy-D-glucose. CDP-glucose <=> CDP-4-dehydro-6-deoxy-D-glucose + H2O (R02426, EC 4.2.1.45). Catalysed by CDP-glucose 4,6-dehydratase: rfbG (EPV75_08965).
3) CDP-4-dehydro-6-deoxy-D-glucose => CDP-4-dehydro-3,6-dideoxy-D-glucose. CDP-4-dehydro-3,6-dideoxy-D-glucose + NAD+ + H2O <=> CDP-4-dehydro-6-deoxy-D-glucose + NADH + H+ (R03391, EC 1.17.1.1). Catalysed by CDP-4-dehydro-6-deoxyglucose reductase, E3: EPV75_08975; CDP-4-dehydro-6-deoxyglucose reductase, E1: rfbH (EPV75_08960). Alternatively: CDP-4-dehydro-3,6-dideoxy-D-glucose + NADP+ + H2O <=> CDP-4-dehydro-6-deoxy-D-glucose + NADPH + H+ (R03392, EC 1.17.1.1). Catalysed by CDP-4-dehydro-6-deoxyglucose reductase, E3: EPV75_08975; CDP-4-dehydro-6-deoxyglucose reductase, E1: rfbH.
4) CDP-4-dehydro-3,6-dideoxy-D-glucose => CDP-3,6-dideoxy-D-glucose. Reaction R04265. No gene is listed for this step.
5) CDP-3,6-dideoxy-D-glucose => CDP-3,6-dideoxy-D-mannose. Reaction R04266. No gene is listed for this step.

## Reaction sequence 10 (genes listed for only part of it)
1) GDP-mannose => GDP-4-dehydro-6-deoxy-D-mannose. Reaction R00888. No gene is listed for this step.
2) GDP-4-dehydro-6-deoxy-D-mannose => GDP-6-deoxy-D-mannose. GDP-6-deoxy-D-mannose + NAD+ <=> GDP-4-dehydro-6-deoxy-D-mannose + NADH + H+ (R03397, EC 1.1.1.281). Catalysed by GDP-4-dehydro-6-deoxy-D-mannose reductase: EPV75_08920. Alternatively: GDP-6-deoxy-D-mannose + NADP+ <=> GDP-4-dehydro-6-deoxy-D-mannose + NADPH + H+ (R03399, EC 1.1.1.281). Catalysed by GDP-4-dehydro-6-deoxy-D-mannose reductase: EPV75_08920.

## Further reactions
  D-Mannose 6-phosphate <=> D-Mannose 1-phosphate (R01818, EC 5.4.2.8). Catalysed by phosphomannomutase / phosphoglucomutase: EPV75_10510.
  D-Glucose 1-phosphate => ADP-glucose. ATP + D-Glucose 1-phosphate <=> Diphosphate + ADP-glucose (R00948, EC 2.7.7.27). Catalysed by glucose-1-phosphate adenylyltransferase: glgC (EPV75_03155).
  alpha-D-Glucose 6-phosphate <=> D-Fructose 6-phosphate (R13199, EC 5.3.1.9). Catalysed by glucose-6-phosphate isomerase: EPV75_03690.
  N-Acetyl-D-glucosamine => N-Acetyl-alpha-D-glucosamine 1-phosphate. N-Acetyl-D-glucosamine + ATP <=> N-Acetyl-alpha-D-glucosamine 1-phosphate + ADP (R08968, EC 2.7.1.162, 2.7.1.-). Catalysed by N-acetylmuramate 1-kinase: EPV75_08790.
  D-Fructose => D-Fructose 6-phosphate. ATP + D-Fructose <=> ADP + D-Fructose 6-phosphate (R00760, EC 2.7.1.4). Catalysed by fructokinase: EPV75_04970, EPV75_09720.

The pathway described above: Biosynthesis of nucleotide sugars - Hydrogenovibrio thermophilus
KEGG pathway htr01250
Class: Pathway map

## Modules complete in this genome
  CMP-KDO biosynthesis, ribulose-5P => CMP-KDO (M00063)
  ADP-LDmanHep biosynthesis, sedoheptulose-7P => ADP-LDmanHep (M00064)
  UDP-Glc biosynthesis, Glc => UDP-Glc (M00549)
  dTDP-L-Rha biosynthesis, Glc-1P => dTDP-L-Rha (M00793)
  UDP-GlcNAc biosynthesis, prokaryotes, Fru-6P => UDP-GlcNAc (M00909)
  UDP-MurNAc biosynthesis, Fru-6P => UDP-MurNAc (M00995)
  GDP-DDmanHep biosynthesis, sedoheptulose-7P => GDP-DDmanHep (M01028)
  UDP-GlcA/GalA biosynthesis, UDP-Glc => UDP-GlcA => UDP-GalA (M00999)
  UDP-MurNAc biosynthesis, anhMurNAc => UDP-MurNAc (M00996)
